A KEGG organism pathway
Organism: Pectobacterium punjabense (Prokaryotes > Bacteria > Enterobacteria > Pectobacterium)
Genes are placed on KEGG's reference pathway by orthology. The organism may not use every step.

Reaction sequence 1
1) Pyruvate => (S)-2-Acetolactate. (S)-2-Acetolactate + CO2 <=> 2 Pyruvate (R00226, EC 2.2.1.6). Catalysed by acetolactate synthase I/II/III large subunit: E2566_00985, alsS (E2566_03630), ilvI (E2566_18225), ilvB (E2566_18325); acetolactate synthase I/III small subunit: ilvN (E2566_18220), E2566_18330; acetolactate synthase II small subunit: ilvM (E2566_00990).
2) (S)-2-Acetolactate <=> 3-Hydroxy-3-methyl-2-oxobutanoic acid (R05071, EC 1.1.1.86). Catalysed by ketol-acid reductoisomerase: ilvC (E2566_20450).
3) 3-Hydroxy-3-methyl-2-oxobutanoic acid => (R)-2,3-Dihydroxy-3-methylbutanoate. (R)-2,3-Dihydroxy-3-methylbutanoate + NADP+ <=> 3-Hydroxy-3-methyl-2-oxobutanoic acid + NADPH + H+ (R04440, EC 1.1.1.86). Catalysed by ketol-acid reductoisomerase: ilvC.
- Alternative to steps 2-3: (S)-2-Acetolactate => (R)-2,3-Dihydroxy-3-methylbutanoate. (R)-2,3-Dihydroxy-3-methylbutanoate + NADP+ <=> (S)-2-Acetolactate + NADPH + H+ (R04439, EC 1.1.1.86). Catalysed by ketol-acid reductoisomerase: ilvC.
4) (R)-2,3-Dihydroxy-3-methylbutanoate => 3-Methyl-2-oxobutanoic acid. (R)-2,3-Dihydroxy-3-methylbutanoate <=> 3-Methyl-2-oxobutanoic acid + H2O (R04441, EC 4.2.1.9). Catalysed by dihydroxy-acid dehydratase: ilvD (E2566_01000).
5) 3-Methyl-2-oxobutanoic acid <=> L-Valine. L-Valine + 2-Oxoglutarate <=> 3-Methyl-2-oxobutanoic acid + L-Glutamate (R01214, EC 2.6.1.42). Catalysed by branched-chain amino acid aminotransferase: E2566_00995, E2566_14125.
6) New starting compound: 2-Oxobutanoate => (S)-2-Aceto-2-hydroxybutanoate. Pyruvate + 2-Oxobutanoate <=> (S)-2-Aceto-2-hydroxybutanoate + CO2 (R08648, EC 2.2.1.6). Catalysed by acetolactate synthase I/II/III large subunit: E2566_00985, alsS, ilvI, ilvB; acetolactate synthase I/III small subunit: ilvN, E2566_18330; acetolactate synthase II small subunit: ilvM.
7) (S)-2-Aceto-2-hydroxybutanoate <=> (R)-3-Hydroxy-3-methyl-2-oxopentanoate (R05069, EC 1.1.1.86). Catalysed by ketol-acid reductoisomerase: ilvC.
8) (R)-3-Hydroxy-3-methyl-2-oxopentanoate => (R)-2,3-Dihydroxy-3-methylpentanoate. (R)-2,3-Dihydroxy-3-methylpentanoate + NADP+ <=> (R)-3-Hydroxy-3-methyl-2-oxopentanoate + NADPH + H+ (R05068, EC 1.1.1.86). Catalysed by ketol-acid reductoisomerase: ilvC.
9) (R)-2,3-Dihydroxy-3-methylpentanoate => (S)-3-Methyl-2-oxopentanoic acid. (R)-2,3-Dihydroxy-3-methylpentanoate <=> (S)-3-Methyl-2-oxopentanoic acid + H2O (R05070, EC 4.2.1.9). Catalysed by dihydroxy-acid dehydratase: ilvD.
10) (S)-3-Methyl-2-oxopentanoic acid <=> L-Isoleucine. L-Isoleucine + 2-Oxoglutarate <=> (S)-3-Methyl-2-oxopentanoic acid + L-Glutamate (R02199, EC 2.6.1.42). Catalysed by branched-chain amino acid aminotransferase: E2566_00995, E2566_14125.

Reaction sequence 2
1) Oxaloacetate + Acetyl-CoA => Citrate. Citrate + CoA <=> Acetyl-CoA + H2O + Oxaloacetate (R00351, EC 2.3.3.1). Catalysed by citrate synthase: E2566_06835, E2566_19865.
2) Citrate => Isocitrate. Citrate <=> cis-Aconitate + H2O (R01325, EC 4.2.1.3). Catalysed by aconitate hydratase: acnA (E2566_12300); aconitate hydratase 2 / 2-methylisocitrate dehydratase: acnB (E2566_17970). Then: Isocitrate <=> cis-Aconitate + H2O (R01900, EC 4.2.1.3). Catalysed by aconitate hydratase: acnA; aconitate hydratase 2 / 2-methylisocitrate dehydratase: acnB. Alternatively: Citrate <=> Isocitrate (R01324, EC 4.2.1.3). Catalysed by aconitate hydratase: acnA; aconitate hydratase 2 / 2-methylisocitrate dehydratase: acnB.
3) Isocitrate => 2-Oxoglutarate. Isocitrate + NADP+ <=> Oxalosuccinate + NADPH + H+ (R01899, EC 1.1.1.42). Catalysed by isocitrate dehydrogenase: E2566_10015. Then: Oxalosuccinate <=> 2-Oxoglutarate + CO2 (R00268, EC 1.1.1.42). Catalysed by isocitrate dehydrogenase: E2566_10015. Alternatively: Isocitrate + NADP+ <=> 2-Oxoglutarate + CO2 + NADPH + H+ (R00267, EC 1.1.1.42). Catalysed by isocitrate dehydrogenase: E2566_10015.

Reaction sequence 3
1) L-Glutamate => N-Acetyl-L-glutamate. Acetyl-CoA + L-Glutamate <=> CoA + N-Acetyl-L-glutamate (R00259, EC 2.3.1.1). Catalysed by amino-acid N-acetyltransferase: E2566_05255.
2) N-Acetyl-L-glutamate => N-Acetyl-L-glutamate 5-phosphate. ATP + N-Acetyl-L-glutamate <=> ADP + N-Acetyl-L-glutamate 5-phosphate (R02649, EC 2.7.2.8). Catalysed by acetylglutamate kinase: argB (E2566_01035).
3) N-Acetyl-L-glutamate 5-phosphate => N-Acetyl-L-glutamate 5-semialdehyde. N-Acetyl-L-glutamate 5-semialdehyde + Orthophosphate + NADP+ <=> N-Acetyl-L-glutamate 5-phosphate + NADPH + H+ (R03443, EC 1.2.1.38). Catalysed by N-acetyl-gamma-glutamyl-phosphate reductase: argC (E2566_01030).
4) N-Acetyl-L-glutamate 5-semialdehyde => N-Acetylornithine. N-Acetylornithine + 2-Oxoglutarate <=> N-Acetyl-L-glutamate 5-semialdehyde + L-Glutamate (R02283, EC 2.6.1.11). Catalysed by acetylornithine/N-succinyldiaminopimelate aminotransferase: E2566_19560.
5) N-Acetylornithine => L-Ornithine. N-Acetylornithine + H2O <=> Acetate + L-Ornithine (R00669, EC 3.5.1.16). Catalysed by acetylornithine deacetylase: argE (E2566_01025).

Reaction sequence 4
1) 3-Methyl-2-oxobutanoic acid + Acetyl-CoA => alpha-Isopropylmalate. alpha-Isopropylmalate + CoA <=> Acetyl-CoA + 3-Methyl-2-oxobutanoic acid + H2O (R01213, EC 2.3.3.13). Catalysed by 2-isopropylmalate synthase: leuA (E2566_18235).
2) alpha-Isopropylmalate => (2R,3S)-3-Isopropylmalate. alpha-Isopropylmalate <=> 2-Isopropylmaleate + H2O (R03968, EC 4.2.1.33). Catalysed by 3-isopropylmalate/(R)-2-methylmalate dehydratase large subunit: leuC (E2566_18245); 3-isopropylmalate/(R)-2-methylmalate dehydratase small subunit: leuD (E2566_18250). Then: (2R,3S)-3-Isopropylmalate <=> 2-Isopropylmaleate + H2O (R04001, EC 4.2.1.33). Catalysed by 3-isopropylmalate/(R)-2-methylmalate dehydratase large subunit: leuC; 3-isopropylmalate/(R)-2-methylmalate dehydratase small subunit: leuD.
3) (2R,3S)-3-Isopropylmalate => 4-Methyl-2-oxopentanoate. (2R,3S)-3-Isopropylmalate + NAD+ <=> (2S)-2-Isopropyl-3-oxosuccinate + NADH + H+ (R04426, EC 1.1.1.85). Catalysed by 3-isopropylmalate dehydrogenase: leuB (E2566_18240). Then: 4-Methyl-2-oxopentanoate + CO2 <=> (2S)-2-Isopropyl-3-oxosuccinate (R01652). Non-enzymatic.

Reaction sequence 5
1) Pyruvate + Thiamin diphosphate => 2-(alpha-Hydroxyethyl)thiamine diphosphate. Pyruvate + Thiamin diphosphate <=> 2-(alpha-Hydroxyethyl)thiamine diphosphate + CO2 (R00014, EC 1.2.4.1, 2.2.1.6). Catalysed by pyruvate dehydrogenase E1 component: aceE (E2566_18040); acetolactate synthase I/II/III large subunit: E2566_00985, alsS, ilvI, ilvB; acetolactate synthase I/III small subunit: ilvN, E2566_18330; acetolactate synthase II small subunit: ilvM.
2) 2-(alpha-Hydroxyethyl)thiamine diphosphate + Enzyme N6-(lipoyl)lysine <=> [Dihydrolipoyllysine-residue acetyltransferase] S-acetyldihydrolipoyllysine + Thiamin diphosphate (R03270, EC 1.2.4.1). Catalysed by pyruvate dehydrogenase E1 component: aceE.
3) [Dihydrolipoyllysine-residue acetyltransferase] S-acetyldihydrolipoyllysine => Acetyl-CoA + Enzyme N6-(dihydrolipoyl)lysine. Acetyl-CoA + Enzyme N6-(dihydrolipoyl)lysine <=> CoA + [Dihydrolipoyllysine-residue acetyltransferase] S-acetyldihydrolipoyllysine (R02569, EC 2.3.1.12). Catalysed by pyruvate dehydrogenase E2 component (dihydrolipoyllysine-residue acetyltransferase): aceF (E2566_18035).
- Alternative to steps 1-3: Pyruvate => Acetyl-CoA. Pyruvate + CoA + NAD+ <=> Acetyl-CoA + CO2 + NADH + H+ (R00209, EC 1.2.1.104). Catalysed by pyruvate dehydrogenase E1 component: aceE; dihydrolipoyl dehydrogenase: lpdA (E2566_18030); pyruvate dehydrogenase E2 component (dihydrolipoyllysine-residue acetyltransferase): aceF. Alternatively: 2 Reduced ferredoxin + Acetyl-CoA + CO2 + 2 H+ <=> 2 Oxidized ferredoxin + Pyruvate + CoA (R01196, EC 1.2.7.1). Catalysed by pyruvate-ferredoxin/flavodoxin oxidoreductase: nifJ (E2566_04025). Alternatively: Pyruvate + CoA + Oxidized flavodoxin <=> Acetyl-CoA + CO2 + Reduced flavodoxin (R10866, EC 1.2.8.1). Catalysed by pyruvate-ferredoxin/flavodoxin oxidoreductase: nifJ.
4) Enzyme N6-(dihydrolipoyl)lysine => Enzyme N6-(lipoyl)lysine. Enzyme N6-(dihydrolipoyl)lysine + NAD+ <=> Enzyme N6-(lipoyl)lysine + NADH + H+ (R07618, EC 1.8.1.4). Catalysed by dihydrolipoyl dehydrogenase: lpdA.

Reaction sequence 6 (genes listed for only part of it)
1) L-Aspartate => 4-Phospho-L-aspartate. ATP + L-Aspartate <=> ADP + 4-Phospho-L-aspartate (R00480, EC 2.7.2.4). Catalysed by aspartate kinase: lysC (E2566_19115).
2) 4-Phospho-L-aspartate => L-Aspartate 4-semialdehyde. L-Aspartate 4-semialdehyde + Orthophosphate + NADP+ <=> 4-Phospho-L-aspartate + NADPH + H+ (R02291, EC 1.2.1.11). Catalysed by aspartate-semialdehyde dehydrogenase: asd (E2566_20055).
3) L-Aspartate 4-semialdehyde => L-2,4-Diaminobutanoate. L-Glutamate + L-Aspartate 4-semialdehyde <=> 2-Oxoglutarate + L-2,4-Diaminobutanoate (R06977, EC 2.6.1.76). Catalysed by diaminobutyrate-2-oxoglutarate transaminase: E2566_10950.
4) L-2,4-Diaminobutanoate => N(gamma)-Acetyldiaminobutyrate. Reaction R06978. No gene is listed for this step.
5) N(gamma)-Acetyldiaminobutyrate => Ectoine. Reaction R06979. No gene is listed for this step.

Reaction sequence 7 (genes listed for only part of it)
1) Pyruvate => (R)-2-Methylmalate. Reaction R07399. No gene is listed for this step.
2) (R)-2-Methylmalate => 2-Methylmaleate. (R)-2-Methylmalate <=> 2-Methylmaleate + H2O (R03896, EC 4.2.1.35). Catalysed by 3-isopropylmalate/(R)-2-methylmalate dehydratase large subunit: leuC; 3-isopropylmalate/(R)-2-methylmalate dehydratase small subunit: leuD.
3) 2-Methylmaleate => D-erythro-3-Methylmalate. 2-Methylmaleate + H2O <=> D-erythro-3-Methylmalate (R03898, EC 4.2.1.35). Catalysed by 3-isopropylmalate/(R)-2-methylmalate dehydratase large subunit: leuC; 3-isopropylmalate/(R)-2-methylmalate dehydratase small subunit: leuD.
4) D-erythro-3-Methylmalate => 2-Oxobutanoate. 2-Oxobutanoate + CO2 + NADH + H+ <=> D-erythro-3-Methylmalate + NAD+ (R00994, EC 1.1.1.85). Catalysed by 3-isopropylmalate dehydrogenase: leuB.

Further reactions
- 2-Oxoglutarate <=> L-Glutamate. L-Alanine + 2-Oxoglutarate <=> Pyruvate + L-Glutamate (R00258, EC 2.6.1.2). Catalysed by alanine-synthesizing transaminase: E2566_14500.
- Links 2-Oxoglutarate + L-Phenylalanine and L-Glutamate + Phenylpyruvate. L-Phenylalanine + 2-Oxoglutarate <=> Phenylpyruvate + L-Glutamate (R00694, EC 2.6.1.1). Catalysed by aspartate aminotransferase: E2566_09560.
- Links 2-Oxoglutarate + L-Tyrosine and L-Glutamate + 3-(4-Hydroxyphenyl)pyruvate. L-Tyrosine + 2-Oxoglutarate <=> 3-(4-Hydroxyphenyl)pyruvate + L-Glutamate (R00734, EC 2.6.1.1). Catalysed by aspartate aminotransferase: E2566_09560.
- 2-Oxoglutarate => Succinyl-CoA. 2-Oxoglutarate + CoA + NAD+ <=> Succinyl-CoA + CO2 + NADH + H+ (R08549, EC 1.2.1.105). Catalysed by 2-oxoglutarate dehydrogenase E1 component: sucA (E2566_06860); dihydrolipoyl dehydrogenase: lpdA; 2-oxoglutarate dehydrogenase E2 component (dihydrolipoamide succinyltransferase): odhB (E2566_06865).
- 2-Oxoadipate => Glutaryl-CoA. 2-Oxoadipate + CoA + NAD+ <=> Glutaryl-CoA + CO2 + NADH + H+ (R01933, EC 1.2.1.-). Catalysed by dihydrolipoyl dehydrogenase: lpdA; 2-oxoglutarate dehydrogenase E2 component (dihydrolipoamide succinyltransferase): odhB.
- (S)-2-Acetolactate => (R)-Acetoin. (S)-2-Acetolactate <=> (R)-Acetoin + CO2 (R02948, EC 4.1.1.5). Catalysed by acetolactate decarboxylase: budA (E2566_03625).
- 3-Methyl-2-oxobutanoic acid => 2-Methylpropanoyl-CoA. 3-Methyl-2-oxobutanoic acid + CoA + NAD+ <=> 2-Methylpropanoyl-CoA + CO2 + NADH + H+ (R01210, EC 1.2.1.25). Catalysed by dihydrolipoyl dehydrogenase: lpdA.
- 2-Oxobutanoate <=> (S)-2-Aminobutanoate. (S)-2-Aminobutanoate + 2-Oxoglutarate <=> 2-Oxobutanoate + L-Glutamate (R10991, EC 2.6.1.42). Catalysed by branched-chain amino acid aminotransferase: E2566_00995, E2566_14125.
- (S)-3-Methyl-2-oxopentanoic acid => (S)-2-Methylbutanoyl-CoA. (S)-3-Methyl-2-oxopentanoic acid + CoA + NAD+ <=> (S)-2-Methylbutanoyl-CoA + CO2 + NADH + H+ (R03171, EC 1.2.1.25). Catalysed by dihydrolipoyl dehydrogenase: lpdA.
- Oxaloacetate <=> L-Aspartate. L-Aspartate + 2-Oxoglutarate <=> Oxaloacetate + L-Glutamate (R00355, EC 2.6.1.1). Catalysed by aspartate aminotransferase: E2566_09560.
- alpha-Isopropylmalate => (2R,3S)-3-Isopropylmalate. (2R,3S)-3-Isopropylmalate <=> alpha-Isopropylmalate (R10170, EC 4.2.1.33). Catalysed by 3-isopropylmalate/(R)-2-methylmalate dehydratase large subunit: leuC; 3-isopropylmalate/(R)-2-methylmalate dehydratase small subunit: leuD.
- (2R,3S)-3-Isopropylmalate => 4-Methyl-2-oxopentanoate. (2R,3S)-3-Isopropylmalate + NAD+ <=> 4-Methyl-2-oxopentanoate + CO2 + NADH + H+ (R10052, EC 1.1.1.85). Catalysed by 3-isopropylmalate dehydrogenase: leuB.
- 4-Methyl-2-oxopentanoate <=> L-Leucine. L-Leucine + 2-Oxoglutarate <=> 4-Methyl-2-oxopentanoate + L-Glutamate (R01090, EC 2.6.1.42). Catalysed by branched-chain amino acid aminotransferase: E2566_00995, E2566_14125.
- 4-Methyl-2-oxopentanoate => 3-Methylbutanoyl-CoA. 4-Methyl-2-oxopentanoate + CoA + NAD+ <=> 3-Methylbutanoyl-CoA + CO2 + NADH + H+ (R01651, EC 1.2.1.25). Catalysed by dihydrolipoyl dehydrogenase: lpdA.
- 2-(2'-Methylthio)ethylmalic acid <=> 3-(2'-Methylthio)ethylmalic acid (R08620, EC 4.2.1.170). Catalysed by 3-isopropylmalate/(R)-2-methylmalate dehydratase large subunit: leuC.
- Links 2-Oxo-5-methylthiopentanoic acid and Homomethionine. 2-Oxo-5-methylthiopentanoic acid + L-Amino acid <=> Homomethionine + 2-Oxo acid (R08622, EC 2.6.1.-). Catalysed by branched-chain amino acid aminotransferase: E2566_00995, E2566_14125.
- 2-(3'-Methylthio)propylmalic acid <=> 3-(3'-Methylthio)propylmalic acid (R08624, EC 4.2.1.170). Catalysed by 3-isopropylmalate/(R)-2-methylmalate dehydratase large subunit: leuC.
- Links 2-Oxo-6-methylthiohexanoic acid and Dihomomethionine. 2-Oxo-6-methylthiohexanoic acid + L-Amino acid <=> Dihomomethionine + 2-Oxo acid (R08626, EC 2.6.1.-). Catalysed by branched-chain amino acid aminotransferase: E2566_00995, E2566_14125.
- 2-(4'-Methylthio)butylmalic acid <=> 3-(4'-Methylthio)butylmalic acid (R08628, EC 4.2.1.170). Catalysed by 3-isopropylmalate/(R)-2-methylmalate dehydratase large subunit: leuC.
- 2-(5'-Methylthio)pentylmalic acid <=> 3-(5'-Methylthio)pentylmalic acid (R08634, EC 4.2.1.170). Catalysed by 3-isopropylmalate/(R)-2-methylmalate dehydratase large subunit: leuC.
- 2-(6'-Methylthio)hexylmalic acid <=> 3-(6'-Methylthio)hexylmalic acid (R08641, EC 4.2.1.170). Catalysed by 3-isopropylmalate/(R)-2-methylmalate dehydratase large subunit: leuC.
- 2-(7'-Methylthio)heptylmalic acid <=> 3-(7'-Methylthio)heptylmalic acid (R08645, EC 4.2.1.170). Catalysed by 3-isopropylmalate/(R)-2-methylmalate dehydratase large subunit: leuC.

Name of this pathway: 2-Oxocarboxylic acid metabolism - Pectobacterium punjabense
KEGG pathway ppuj01210
Class: Pathway map

2-Oxocarboxylic acids, also called 2-oxo acids and alpha-keto acids, are the most elementary set of metabolites that includes pyruvate (2-oxopropanoate), 2-oxobutanoate, oxaloacetate (2-oxosuccinate) and 2-oxoglutarate. This diagram illustrates the architecture of chain extension and modification reaction modules for 2-oxocarboxylic acids. The chain extension module RM001 is a tricarboxylic pathway where acetyl-CoA derived carbon is used to extend the chain length by one. The chain modification modules RM002 (including RM032) and RM033, together with a reductive amination step (RC00006 or RC00036), generate basic and branched-chain amino acids, respectively. The modification module RM030 is used in the biosynthesis of glucosinolates, a class of plant secondary metabolites, for conversion to oxime followed by addition of thio-glucose moiety. Furthermore, the chain extension from 2-oxoadipate to 2-oxosuberate is followed by coenzyme B biosynthesis in methonogenic archaea.

Modules complete in this genome
- Valine/isoleucine biosynthesis, pyruvate => valine / 2-oxobutanoate => isoleucine (M00019)
- Ornithine biosynthesis, glutamate => ornithine (M00028)
- Citrate cycle, first carbon oxidation, oxaloacetate => 2-oxoglutarate (M00010)
- Citrate cycle, second carbon oxidation, 2-oxoglutarate => oxaloacetate (M00011)
- Leucine biosynthesis, 2-oxoisovalerate => 2-oxoisocaproate (M00432)
- Pyruvate oxidation, pyruvate => acetyl-CoA (M00307)
